A KEGG organism pathway
Organism: Gordonia sp. PS3 (Prokaryotes > Bacteria > Actinomycetota > Gordonia)
Genes are placed on KEGG's reference pathway by orthology. The organism may not use every step.
Only part of this genome's gene assignments is listed here.

## Reaction sequence 1
1. Pyruvate + Thiamin diphosphate => 2-(alpha-Hydroxyethyl)thiamine diphosphate. Pyruvate + Thiamin diphosphate <=> 2-(alpha-Hydroxyethyl)thiamine diphosphate + CO2 (R00014, EC 1.2.4.1). Catalysed by pyruvate dehydrogenase E1 component: aceE (ACE11G_06510).
2. 2-(alpha-Hydroxyethyl)thiamine diphosphate + Enzyme N6-(lipoyl)lysine <=> [Dihydrolipoyllysine-residue acetyltransferase] S-acetyldihydrolipoyllysine + Thiamin diphosphate (R03270, EC 1.2.4.1). Catalysed by pyruvate dehydrogenase E1 component: aceE.
3. [Dihydrolipoyllysine-residue acetyltransferase] S-acetyldihydrolipoyllysine <=> Acetyl-CoA + Enzyme N6-(dihydrolipoyl)lysine. Acetyl-CoA + Enzyme N6-(dihydrolipoyl)lysine <=> CoA + [Dihydrolipoyllysine-residue acetyltransferase] S-acetyldihydrolipoyllysine (R02569, EC 2.3.1.12). Catalysed by pyruvate dehydrogenase E2 component (dihydrolipoyllysine-residue acetyltransferase): sucB (ACE11G_06760).
Alternative to steps 1-3: Pyruvate => Acetyl-CoA. Pyruvate + CoA + NAD+ <=> Acetyl-CoA + CO2 + NADH + H+ (R00209, EC 1.2.1.104). Catalysed by pyruvate dehydrogenase E1 component: aceE; dihydrolipoyl dehydrogenase: lpdA (ACE11G_15745); pyruvate dehydrogenase E2 component (dihydrolipoyllysine-residue acetyltransferase): sucB.
4. Enzyme N6-(dihydrolipoyl)lysine <=> Enzyme N6-(lipoyl)lysine. Enzyme N6-(dihydrolipoyl)lysine + NAD+ <=> Enzyme N6-(lipoyl)lysine + NADH + H+ (R07618, EC 1.8.1.4). Catalysed by dihydrolipoyl dehydrogenase: lpdA.

## Reaction sequence 2
1. Acetyl-CoA <=> Acetyl phosphate. Acetyl-CoA + Orthophosphate <=> CoA + Acetyl phosphate (R00230, EC 2.3.1.8). Catalysed by phosphate acetyltransferase: pta (ACE11G_16150).
2. Acetyl phosphate <=> Acetate. ATP + Acetate <=> ADP + Acetyl phosphate (R00315, EC 2.7.2.1). Catalysed by acetate kinase: ACE11G_16145.

## Further reactions
Phosphoenolpyruvate => Oxaloacetate. Orthophosphate + Oxaloacetate <=> H2O + Phosphoenolpyruvate + CO2 (R00345, EC 4.1.1.31). Catalysed by phosphoenolpyruvate carboxylase: ppc (ACE11G_09185).
Phosphoenolpyruvate => Pyruvate. ATP + Pyruvate <=> ADP + Phosphoenolpyruvate (R00200, EC 2.7.1.40). Catalysed by pyruvate kinase: pyk (ACE11G_07355).
Acetyl phosphate => Acetate. Acetyl phosphate + H2O <=> Acetate + Orthophosphate (R00317, EC 3.6.1.7). Catalysed by acylphosphatase: ACE11G_10700.
Acetate <=> Acetyl adenylate. ATP + Acetate <=> Diphosphate + Acetyl adenylate (R00316, EC 6.2.1.1). Catalysed by acetyl-CoA synthetase: acs (ACE11G_01540), ACE11G_02620, ACE11G_16140.
Acetyl adenylate <=> Acetyl-CoA. Acetyl adenylate + CoA <=> AMP + Acetyl-CoA (R00236, EC 6.2.1.1). Catalysed by acetyl-CoA synthetase: acs, ACE11G_02620, ACE11G_16140.
Acetyl-CoA => Acetoacetyl-CoA. 2 Acetyl-CoA <=> CoA + Acetoacetyl-CoA (R00238, EC 2.3.1.9). Catalysed by acetyl-CoA C-acetyltransferase: ACE11G_01050, ACE11G_04955, ACE11G_11265, ACE11G_11550, ACE11G_12960, ACE11G_15590, ACE11G_16055, ACE11G_16245, ACE11G_16445.
Acetyl-CoA => (S)-Malate. (S)-Malate + CoA <=> Acetyl-CoA + H2O + Glyoxylate (R00472, EC 2.3.3.9). Catalysed by malate synthase: ACE11G_08095.
(S)-Malate <=> Pyruvate. (S)-Malate + NAD+ <=> Pyruvate + CO2 + NADH + H+ (R00214, EC 1.1.1.38). Catalysed by malate dehydrogenase (oxaloacetate-decarboxylating): ACE11G_01680.
Pyruvate => Oxaloacetate. ATP + Pyruvate + HCO3- <=> ADP + Orthophosphate + Oxaloacetate (R00344, EC 6.4.1.1). Catalysed by pyruvate carboxylase: ACE11G_07460, ACE11G_12145.
Pyruvate => Acetate. Pyruvate + Ubiquinone + H2O <=> Acetate + Ubiquinol + CO2 (R03145, EC 1.2.5.1). Catalysed by pyruvate dehydrogenase (quinone): poxB (ACE11G_01260).
Acetyl-CoA => Malonyl-CoA. ATP + Acetyl-CoA + HCO3- <=> ADP + Orthophosphate + Malonyl-CoA (R00742, EC 6.4.1.2). Catalysed by acetyl-CoA/propionyl-CoA/long-chain acyl-CoA carboxylase, biotin carboxylase, biotin carboxyl carrier protein: ACE11G_12115; acetyl-CoA/propionyl-CoA carboxylase carboxyl transferase subunit: ACE11G_06485.
Acetyl-CoA => alpha-Isopropylmalate. alpha-Isopropylmalate + CoA <=> Acetyl-CoA + 3-Methyl-2-oxobutanoic acid + H2O (R01213, EC 2.3.3.13). Catalysed by 2-isopropylmalate synthase: leuA (ACE11G_01375), ACE11G_07985.
Phosphoenolpyruvate => Pyruvate. Nucleoside triphosphate + Pyruvate <=> NDP + Phosphoenolpyruvate (R02320, EC 2.7.1.40). Catalysed by pyruvate kinase: pyk.
Oxaloacetate <=> Phosphoenolpyruvate. GTP + Oxaloacetate <=> GDP + Phosphoenolpyruvate + CO2 (R00431, EC 4.1.1.32). Catalysed by phosphoenolpyruvate carboxykinase (GTP): ACE11G_01185.
Oxaloacetate <=> Phosphoenolpyruvate. ITP + Oxaloacetate <=> IDP + Phosphoenolpyruvate + CO2 (R00726, EC 4.1.1.32). Catalysed by phosphoenolpyruvate carboxykinase (GTP): ACE11G_01185.
(S)-Malate <=> Fumarate. (S)-Malate <=> Fumarate + H2O (R01082, EC 4.2.1.2). Catalysed by fumarate hydratase, class I: ACE11G_13055; fumarate hydratase, class II: ACE11G_13060.
(S)-Malate <=> Oxaloacetate. (S)-Malate + FAD <=> Oxaloacetate + FADH2 (R01257, EC 1.1.5.4). Catalysed by malate dehydrogenase (quinone): mqo (ACE11G_10445), ACE11G_16230.
(S)-Lactate => Acetate. (S)-Lactate + Oxygen <=> Acetate + CO2 + H2O (R00319, EC 1.13.12.4). Catalysed by lactate 2-monooxygenase: ACE11G_00995.
Acetaldehyde <=> Acetyl-CoA. Acetaldehyde + CoA + NAD+ <=> Acetyl-CoA + NADH + H+ (R00228, EC 1.2.1.10). Catalysed by acetaldehyde dehydrogenase: ACE11G_07510.
Acetaldehyde <=> Acetate. Acetaldehyde + NAD+ + H2O <=> Acetate + NADH + H+ (R00710, EC 1.2.1.3). Catalysed by aldehyde dehydrogenase (NAD+): ACE11G_14665, ACE11G_15430.
Ethanol <=> Acetaldehyde. Ethanol + NAD+ <=> Acetaldehyde + NADH + H+ (R00754, EC 1.1.1.1). Catalysed by S-(hydroxymethyl)glutathione dehydrogenase / alcohol dehydrogenase: ACE11G_06455; alcohol dehydrogenase, propanol-preferring: ACE11G_01620.
(R)-S-Lactoylglutathione => (R)-Lactate. (R)-S-Lactoylglutathione + H2O <=> Glutathione + (R)-Lactate (R01736, EC 3.1.2.6). Catalysed by hydroxyacylglutathione hydrolase: ACE11G_09430.

This pathway is Pyruvate metabolism - Gordonia sp. PS3.
KEGG pathway gop00620
Class: Metabolism > Carbohydrate metabolism

## Modules complete in this genome
Phosphate acetyltransferase-acetate kinase pathway, acetyl-CoA => acetate (M00579)
Pyruvate oxidation, pyruvate => acetyl-CoA (M00307)
